FOLATE-SYN-GS1 in an organism or community that the file does not name
Subsystem of Rectum.out.p_ctg.gfa.seq.fa.len.circular.fa.137 (ParkinsonLab/ChickenGIT_modeling), a genome-scale metabolic model of an organism or community that the file does not name. It holds 21 reactions and 4 genes.

1. GTP 7,8-8,9-dihydrolase, EC 3.5.4.16
   H2O + GTP => 2 H+ + Formate + 7,8-Dihydroneopterin 3'-triphosphate  (cytosol)
   Genes: Rectum_out_p_ctg_gfa_seq_fa_len_circular_605894_606436
   KEGG R00424; MetaNetX MNXR100453

2. formamidopyrimidine nucleoside triphosphate amidohydrolase, EC 3.5.4.16
   H2O + Formamidopyrimidine nucleoside triphosphate <=> H+ + Formate + 2,5-Diaminopyrimidine nucleoside triphosphate  (cytosol)
   Genes: Rectum_out_p_ctg_gfa_seq_fa_len_circular_605894_606436
   MetaNetX MNXR105382

3. 2,5-Diaminopyrimidine nucleoside triphosphate mutase, EC 3.5.4.16
   2,5-Diaminopyrimidine nucleoside triphosphate <=> 2,5-Diamino-6-(5'-triphosphoryl-3',4'-trihydroxy-2'-oxopentyl)- amino-4-oxopyrimidine  (cytosol)
   Genes: Rectum_out_p_ctg_gfa_seq_fa_len_circular_605894_606436
   KEGG R05048; MetaNetX MNXR105383

4. 2-Amino-4-hydroxy-6-(erythro-1,2,3-trihydroxypropyl) dihydropteridine triphosphate hydrolase, EC 3.5.4.16
   2,5-Diamino-6-(5'-triphosphoryl-3',4'-trihydroxy-2'-oxopentyl)- amino-4-oxopyrimidine => H2O + 7,8-Dihydroneopterin 3'-triphosphate  (cytosol)
   Genes: Rectum_out_p_ctg_gfa_seq_fa_len_circular_605894_606436
   KEGG R04639; MetaNetX MNXR105370

5. 2-Amino-4-hydroxy-6-(erythro-1,2,3-trihydroxypropyl) dihydropteridine triphosphate phosphohydrolase (alkaline optimum), EC 3.1.3.1
   3 H2O + 7,8-Dihydroneopterin 3'-triphosphate => 3 Phosphate + 2 H+ + Dihydroneopterin  (cytosol)
   MetaNetX MNXR95665

6. 2-amino-4-hydroxy-6-(D-erythro-1,2,3-trihydroxypropyl)-7,8-dihydropteridine glycolaldehyde-lyase, EC 4.1.2.25
   Dihydroneopterin => 6-hydroxymethyl dihydropterin + Glycolaldehyde  (cytosol)
   MetaNetX MNXR97415

7. 2-amino-4-hydroxy-6-hydroxymethyl-7,8-dihydropteridine:4-aminobenzoate 2-amino-4-hydroxydihydropteridine-6-methenyltransferase, EC 2.5.1.15
   ABEE + 6-hydroxymethyl dihydropterin => H2O + Dihydropteroate  (cytosol)
   Genes: Rectum_out_p_ctg_gfa_seq_fa_len_circular_606492_607262
   MetaNetX MNXR107926

8. 7,8-dihydropteroate:L-glutamate ligase (ADP-forming), EC 6.3.2.12
   ATP + L-Glutamate + Dihydropteroate => ADP + Phosphate + H+ + Dihydrofolate  (cytosol)
   Genes: Rectum_out_p_ctg_gfa_seq_fa_len_circular_1316704_1315445
   MetaNetX MNXR97403

9. 5,6,7,8-Tetrahydrofolate:NAD+ oxidoreductase, EC 1.5.1.3, 1.5.1.4
   NAD + Tetrahydrofolate <=> H+ + NADH + Dihydrofolate  (cytosol)
   Genes: Rectum_out_p_ctg_gfa_seq_fa_len_circular_1379153_1377564
   KEGG R00936; MetaNetX MNXR97402

10. 5,6,7,8-Tetrahydrofolate:NADP+ oxidoreductase, EC 1.5.1.3, 1.5.1.4
   NADP + Tetrahydrofolate <=> H+ + NADPH + Dihydrofolate  (cytosol)
   Genes: Rectum_out_p_ctg_gfa_seq_fa_len_circular_1379153_1377564
   KEGG R00939; MetaNetX MNXR97401

11. Dihydrofolate:NAD+ oxidoreductase, EC 1.5.1.3, 1.5.1.4
   NAD + Dihydrofolate <=> H+ + NADH + Folate  (cytosol)
   Genes: Rectum_out_p_ctg_gfa_seq_fa_len_circular_1379153_1377564
   KEGG R02235; MetaNetX MNXR97399

12. Dihydrofolate:NADP+ oxidoreductase, EC 1.5.1.3, 1.5.1.4
   H+ + NADPH + Folate => NADP + Dihydrofolate  (cytosol)
   Genes: Rectum_out_p_ctg_gfa_seq_fa_len_circular_1379153_1377564
   KEGG R02236; MetaNetX MNXR97400

13. 5,6,7,8-tetrahydrofolate:NADP+ oxidoreductase, EC 1.5.1.3, 1.5.1.4
   2 H+ + 2 NADPH + Folate => 2 NADP + Tetrahydrofolate  (cytosol)
   Genes: Rectum_out_p_ctg_gfa_seq_fa_len_circular_1379153_1377564
   KEGG R00940; MetaNetX MNXR104810

14. 5,6,7,8-Tetrahydrofolate:NAD+ oxidoreductase, EC 1.5.1.3, 1.5.1.4
   2 H+ + 2 NADH + Folate => 2 NAD + Tetrahydrofolate  (cytosol)
   Genes: Rectum_out_p_ctg_gfa_seq_fa_len_circular_1379153_1377564
   KEGG R00937; MetaNetX MNXR104809

15. GTP 8,9-hydrolase, EC 3.5.4.16
   H2O + GTP => H+ + Formamidopyrimidine nucleoside triphosphate  (cytosol)
   Genes: Rectum_out_p_ctg_gfa_seq_fa_len_circular_605894_606436
   MetaNetX MNXR105308

16. Glycerone phosphate phosphohydrolase (alkaline optimum), EC 3.1.3.1
   H2O + Glycerone-phosphate => Phosphate + Glycerone  (cytosol)
   KEGG R01010; MetaNetX MNXR95764

17. 10-Formyltetrahydrofolate:L-glutamate ligase (ADP-forming), EC 6.3.2.12
   ATP + L-Glutamate + 10-Formyltetrahydrofolate => ADP + Phosphate + H+ + 10-Formyl-THF-L-glutamate  (cytosol)
   Genes: Rectum_out_p_ctg_gfa_seq_fa_len_circular_1316704_1315445
   MetaNetX MNXR107108

18. thiamin monophosphate phosphohydrolase, EC 3.1.3.1
   H2O + Thiamine phosphate => Phosphate + Thiamin  (cytosol)
   KEGG R02135; MetaNetX MNXR104823

19. 4-Nitrophenyl phosphate phosphohydrolase, EC 3.1.3.1
   H2O + 4-Nitrophenyl phosphate => Phosphate + PNP  (cytosol)
   KEGG R03024; MetaNetX MNXR107896

20. 2-amino-4-hydroxy-6-hydroxymethyl-7,8-dihydropteridine-diphosphate:4-aminobenzoate 2-amino-4-hydroxydihydropteridine-6-methenyltransferase, EC 2.5.1.15
   ABEE + 2-Amino-4-hydroxy-6-hydroxymethyl-7-8-dihydropteridinediphosphate => H+ + PPi + Dihydropteroate  (cytosol)
   Genes: Rectum_out_p_ctg_gfa_seq_fa_len_circular_606492_607262
   MetaNetX MNXR97439

21. alkaline phosphatase, EC 3.1.3.1
   H2O + ethylphosphate => Phosphate + Ethanol  (cytosol)